# Methionine Biosynthesis (SMP0394950)

Organism: Pantoea agglomerans IG1
Category: Metabolite Pathway / Metabolic
Propagated by homology from SMP0000834

## Summary
This pathway shows the biosynthesis of methionine, which is an energy-costly process. Lysine biosynthesis produces L-Aspartate-semialdehyde, which later on is catalyzed to L-homoserine by bifunctional aspartokinase (also named homoserine dehydrogenase) 1 and 2. Homoserine is then activated by O-succinylation to form O-succinyl-L-homoserine via homoserine O-succinyltransferase (metA). Combining with L-cysteine, O-succinyl-L-homoserine form L-cystathionine and succinic acid by cystathionine gamma-synthase (metB). Cleavage of L-cystathionine by cystathionine beta-lyase (metC) or Protein MalY(as ) generates two small molecules: homocysteine and 2-aminoprop-2-enoate. Methionine synthase(MetH) or 5-methyltetrahydropteroyltriglutamate--homocysteine methyltransferase(MetE) will catalyzehomocysteine to form the final product: methionine. In E.coli, MetH can only function with existence of cobalamin (Vitamin B12), which can be available in the guy; without cobalamin, MetE will not be repressed so that it will catalyze the methionine. Methionine can be transported out of cell (into periplasmic space) by leucine efflux transporter.